Drug metabolism in Streptococcus mutans M21
Subsystem of AGORA2 Streptococcus mutans M21, a genome-scale metabolic model of Streptococcus mutans M21, version 2.01. It holds 4 reactions and 4 genes.

1. Chloramphenicol Microbiota nitroreduction (CAP_NR)
   Chloramphenicol + proton + Nicotinamide adenine dinucleotide phosphate - reduced <-> Water + Nicotinamide adenine dinucleotide phosphate + Nitrosochloramphenicol  (cytosol)
   Genes: 857133.3.1034.peg or 857133.3.1065.peg or 857133.3.1428.peg

2. Clonazepam Microbiota nitroreduction (CZP_NR)
   Clonazepam + 3 proton + 3 Nicotinamide adenine dinucleotide phosphate - reduced <-> 7-Aminoclonazepam + 2 Water + 3 Nicotinamide adenine dinucleotide phosphate  (cytosol)
   Genes: 857133.3.1034.peg or 857133.3.1065.peg or 857133.3.1428.peg

3. Cytidine Deaminase (Gemcitabine) (DFDCYTDD)
   Gemcitabine + Water + proton -> 2,2-Difluorodeoxyuridine + Ammonium  (cytosol)
   Genes: 857133.3.619.peg

4. Nitrazepam Microbiota nitroreduction (NZP_NR)
   3 proton + 3 Nicotinamide adenine dinucleotide phosphate - reduced + Nitrazepam, Benzalin, Neozepam <-> 7-Amino Nitrozepam + 2 Water + 3 Nicotinamide adenine dinucleotide phosphate  (cytosol)
   Genes: 857133.3.1034.peg or 857133.3.1065.peg or 857133.3.1428.peg